EMBL GEMs Fructobacillus pseudoficulneus DSM 15468: Transport, extracellular
Organism: Fructobacillus pseudoficulneus DSM 15468
36 reactions and 20 genes.
The model file names no subsystems; reactions are grouped by the subsystem or pathway that their identifiers have in BiGG, VMH, KEGG or MetaCyc, so a group may be only a fragment of its pathway.

1. Acetaldehyde reversible transport
   Acetaldehyde [extracellular space] <-> Acetaldehyde [cytosol]
   Genes: none (spontaneous)

2. N-acetylneuraminate proton symport
   N-Acetylneuraminate [extracellular space] + H+ [extracellular space] -> N-Acetylneuraminate [cytosol] + H+ [cytosol]
   Genes: WP_082138841.1

3. 2 oxoglutarate reversible transport via symport
   2-Oxoglutarate [extracellular space] + H+ [extracellular space] <-> 2-Oxoglutarate [cytosol] + H+ [cytosol]

4. L alanine reversible transport via proton symport
   L-Alanine [extracellular space] + H+ [extracellular space] <-> L-Alanine [cytosol] + H+ [cytosol]
   Genes: WP_059378067.1

5. D arabinose reversible transport
   D Arabinose [extracellular space] <-> D Arabinose [cytosol]

6. L arganine reversible transport via proton symport
   L-Arginine [extracellular space] + H+ [extracellular space] -> L-Arginine [cytosol] + H+ [cytosol]
   Genes: WP_059378403.1

7. Benzoate transport (diffusion)
   Benzoate [extracellular space] <-> Benzoate [cytosol]
   Genes: none (spontaneous)

8. Citrate reversible transport via symport
   Citrate [extracellular space] + H+ [extracellular space] -> Citrate [cytosol] + H+ [cytosol]
   Genes: WP_059377182.1

9. Citrate transport via sodium symport
   Citrate [extracellular space] + Sodium [extracellular space] -> Citrate [cytosol] + Sodium [cytosol]
   Genes: WP_059377182.1

10. CO2 transporter via diffusion
   CO2 [extracellular space] <-> CO2 [cytosol]
   Genes: none (spontaneous)

11. Cytidine transport in via sodium symport
   Cytidine [extracellular space] + Sodium [extracellular space] -> Cytidine [cytosol] + Sodium [cytosol]
   Genes: WP_059378307.1

12. M-diaminopimelic acid ABC transport
   ATP [cytosol] + H2O [cytosol] + Meso-2,6-Diaminoheptanedioate [extracellular space] -> Meso-2,6-Diaminoheptanedioate [cytosol] + ADP [cytosol] + H+ [cytosol] + Phosphate [cytosol]

13. Deoxyribose transport via ABC system
   ATP [cytosol] + H2O [cytosol] + Deoxyribose [extracellular space] -> ADP [cytosol] + H+ [cytosol] + Phosphate [cytosol] + Deoxyribose [cytosol]

14. D-glucose transport in via proton symport
   D-Glucose [extracellular space] + H+ [extracellular space] -> D-Glucose [cytosol] + H+ [cytosol]
   Genes: WP_059376218.1

15. Glycine reversible transport via proton symport
   Glycine [extracellular space] + H+ [extracellular space] <-> Glycine [cytosol] + H+ [cytosol]
   Genes: WP_059376282.1 or WP_059377268.1 or WP_059378067.1

16. Guanine reversible transport via proton symport
   Guanine [extracellular space] + H+ [extracellular space] -> Guanine [cytosol] + H+ [cytosol]
   Genes: WP_059375659.1 or WP_059376012.1

17. H2O transport via diffusion
   H2O [extracellular space] <-> H2O [cytosol]
   Genes: WP_059378832.1 (can also be spontaneous)

18. H2St
   Hydrogen sulfide [extracellular space] <-> Hydrogen sulfide [cytosol]
   Genes: none (spontaneous)

19. Hypoxanthine reversible transport via proton symport
   H+ [extracellular space] + Hypoxanthine [extracellular space] -> H+ [cytosol] + Hypoxanthine [cytosol]
   Genes: WP_059375659.1 or WP_059376012.1

20. Potassium reversible transport  via proton symport
   H+ [extracellular space] + Potassium [extracellular space] -> H+ [cytosol] + Potassium [cytosol]
   Genes: WP_059378295.1

21. L lysine reversible transport via proton symport
   H+ [extracellular space] + L-Lysine [extracellular space] -> H+ [cytosol] + L-Lysine [cytosol]
   Genes: WP_059378999.1

22. Nicotinic acid transport
   Nicotinate [extracellular space] -> Nicotinate [cytosol]

23. Sodium proton antiporter  HNA is 11
   Sodium [cytosol] + H+ [extracellular space] -> H+ [cytosol] + Sodium [extracellular space]
   Genes: WP_059375786.1 or WP_059378731.1

24. Sodium proton antiporter (H:NA is 1.5)
   2 Sodium [cytosol] + 3 H+ [extracellular space] -> 3 H+ [cytosol] + 2 Sodium [extracellular space]
   Genes: WP_082138806.1

25. Nicotinamide acid uptake
   Nicotinamide [extracellular space] -> Nicotinamide [cytosol]

26. Ammonia reversible transport
   Ammonium [extracellular space] <-> Ammonium [cytosol]
   Genes: WP_059375077.1 (can also be spontaneous)

27. NMN permease
   NMN [extracellular space] -> NMN [cytosol]

28. O2 transport  diffusion
   O2 [extracellular space] <-> O2 [cytosol]
   Genes: none (spontaneous)

29. Putrescine/ornithine antiporter
   Ornithine [cytosol] + Putrescine [extracellular space] <-> Putrescine [cytosol] + Ornithine [extracellular space]
   Genes: WP_059378184.1

30. Spermidine transport out via proton antiport
   Spermidine [cytosol] + H+ [extracellular space] -> H+ [cytosol] + Spermidine [extracellular space]
   Genes: WP_059377018.1

31. Succinate transport via proton symport
   H+ [extracellular space] + Succinate [extracellular space] <-> H+ [cytosol] + Succinate [cytosol]

32. Thymidine transport in via sodium symport
   Sodium [extracellular space] + Thymidine [extracellular space] -> Sodium [cytosol] + Thymidine [cytosol]
   Genes: WP_059378307.1

33. Thiamine transport in via proton symport
   H+ [extracellular space] + Thiamin [extracellular space] -> H+ [cytosol] + Thiamin [cytosol]

34. Uridine transport in via sodium symport
   Sodium [extracellular space] + Uridine [extracellular space] -> Sodium [cytosol] + Uridine [cytosol]
   Genes: WP_059378307.1

35. Xanthine reversible transport
   Xanthine [extracellular space] <-> Xanthine [cytosol]
   Genes: WP_059378052.1

36. Xanthosine transport in via proton symport
   H+ [extracellular space] + Xanthosine [extracellular space] <-> H+ [cytosol] + Xanthosine [cytosol]